KBase model GCF_000092405.1: D-Glutamine and D-glutamate metabolism
Organism: Syntrophothermus lipocalidus DSM 12680
3 reactions and 3 genes.
The model file names no subsystems; reactions are grouped by the subsystem or pathway that their identifiers have in BiGG, VMH, KEGG or MetaCyc, so a group may be only a fragment of its pathway.

- ATP + L-Alanine + UDP-MurNAc -> ADP + Phosphate + H+ + UDP-N-acetylmuramoyl-L-alanine in the cytosol. UDP-N-acetylmuramate:L-alanine ligase (ADP-forming) (EC 6.3.2.8), encoded by SLIP_RS03925.
- ATP + D-Glutamate + UDP-N-acetylmuramoyl-L-alanine -> ADP + Phosphate + H+ + UDP-N-acetylmuramoyl-L-alanyl-D-glutamate in the cytosol. UDP-N-acetylmuramoyl-L-alanine:D-glutamate ligase(ADP-forming) (EC 6.3.2.9), encoded by SLIP_RS03910.
- L-Glutamate <-> D-Glutamate in the cytosol. glutamate racemase (EC 5.1.1.3), encoded by SLIP_RS10190.